One subsystem of 2702.269 (emmamglass/bacterialvaginosis_interactions), a genome-scale metabolic model of Gardnerella vaginalis: 18 reactions and 31 genes.
The model file names no subsystems; reactions are grouped by the subsystem or pathway that their identifiers have in BiGG, VMH, KEGG or MetaCyc, so a group may be only a fragment of its pathway.
The model names genes by KEGG entries, such as gvg:HMPREF0421_21285. These are probably homologs, not this organism's own genes.

1. ALCOHOL-DEHYDROG-RXN, EC 1.1.1.1, 1.1.1.71
   Ethanol + NAD <-> NADH + H+ + Acetaldehyde  (cytosol)
   Genes: gvg:HMPREF0421_21285 or gvg:HMPREF0421_20841

2. Aldose 1-epimerase, EC 5.1.3.3
   D-Glucose <-> beta-D-Glucose  (cytosol)
   Genes: gvg:HMPREF0421_21170

3. Glucokinase, EC 2.7.1.1, 2.7.1.2
   beta-D-Glucose + ATP <-> beta-D-Glucose 6-phosphate + ADP + H+  (cytosol)
   Genes: cth:Cthe_0390 or tto:Thethe_01622 or art:Arth_0580 or pmo:Pmob_0855 or gvg:HMPREF0421_20897 or gvg:HMPREF0421_20174

4. Glucose-6-Phosphate Isomerase, EC 5.1.3.15, 5.3.1.9
   D-glucose-6-phosphate <-> beta-D-Glucose 6-phosphate  (cytosol)
   Genes: vei:Veis_4222 or gvg:HMPREF0421_21223

5. Glucose-6-Phosphate Isomerase, EC 5.3.1.9
   beta-D-Glucose 6-phosphate <-> D-fructose-6-phosphate  (cytosol)
   Genes: vei:Veis_4222 or gvg:HMPREF0421_21223

6. Phosphoglucomutase, EC 5.4.2.2, 5.4.2.5
   Glucose-1-phosphate <-> D-glucose-6-phosphate  (cytosol)
   Genes: stur:STURON_00823 or gvg:HMPREF0421_20388

7. 2-Phospho-D-glycerate 2,3-phosphomutase, EC 5.4.2.1, 5.4.2.11, 5.4.2.12
   3-Phosphoglycerate <-> 2-Phospho-D-glycerate  (cytosol)
   Genes: ccz:CCALI_02366 or serw:FY030_15480 or mib:UY43_C0001G0586 or bths:CNY62_11350 or gvg:HMPREF0421_20538 or bcho:BcFMB_06125

8. 14-3-2-protein, EC 4.2.1.11
   2-Phospho-D-glycerate <-> H2O + Phosphoenolpyruvate  (cytosol)
   Genes: gvg:HMPREF0421_20718

9. ATP:pyruvate 2-O-phosphotransferase, EC 2.7.1.40
   ADP + Phosphoenolpyruvate + H+ <-> ATP + Pyruvate  (cytosol)
   Genes: gvg:HMPREF0421_20976

10. (S)-Lactate:NAD+ oxidoreductase, EC 1.1.1.27
   L-Lactate + NAD <-> NADH + Pyruvate + H+  (cytosol)
   Genes: gvg:HMPREF0421_20719 or gvg:HMPREF0421_20527

11. pyruvate dehydrogenase E1 component alpha subunit, EC 1.2.4.1, 2.2.1.6, 4.1.1.1
   Pyruvate + TPP + H+ -> CO2 + 2-Hydroxyethyl-ThPP  (cytosol)
   Genes: gvg:HMPREF0421_20896

12. 3-PGK, EC 2.7.2.3
   ATP + 3-Phosphoglycerate <-> ADP + 1,3-Bisphospho-D-glycerate  (cytosol)
   Genes: gvg:HMPREF0421_20767 or dsd:GD606_04755

13. 3-phosphoglyceraldehyde dehydrogenase, EC 1.2.1.12, 1.2.1.59
   NAD + Phosphate + Glyceraldehyde3-phosphate <-> 1,3-Bisphospho-D-glycerate + NADH + H+  (cytosol)
   Genes: gvg:HMPREF0421_21168

14. Alpha-D-Glucose-1-Phosphate Phosphohydrolase, EC 3.1.3.10
   H2O + Glucose-1-phosphate -> Phosphate + ALPHA-D-GLUCOSE  (cytosol)
   Genes: gvh:HMPREF9231_1023

15. ATP:alpha-D-glucose 6-phosphotransferase, EC 2.7.1.1, 2.7.1.2
   ATP + ALPHA-D-GLUCOSE <-> ADP + 6-O-phosphonato-alpha-D-glucopyranose + H+  (cytosol)
   Genes: cth:Cthe_0390 or tto:Thethe_01622 or art:Arth_0580 or pmo:Pmob_0855 or gvg:HMPREF0421_20897 or gvg:HMPREF0421_20174

16. RXN-6182, EC 5.3.1.9
   6-O-phosphonato-alpha-D-glucopyranose <-> 6-O-phosphonato-beta-D-fructofuranose  (cytosol)
   Genes: vei:Veis_4222 or gvg:HMPREF0421_21223

17. 1,6-Diphosphofructose aldolase, EC 4.1.2.13
   1,6-di-O-phosphonato-beta-D-fructofuranose <-> Glycerone-phosphate + Glyceraldehyde3-phosphate  (cytosol)
   Genes: gvg:HMPREF0421_20056

18. Triosephosphate Isomerase, EC 5.3.1.1
   Glyceraldehyde3-phosphate <-> Glycerone-phosphate  (cytosol)
   Genes: tgy:X802_05030 or gvg:HMPREF0421_20768

Genes: cth:Cthe_0390, tto:Thethe_01622, art:Arth_0580, pmo:Pmob_0855, gvg:HMPREF0421_20897, gvg:HMPREF0421_20174, gvg:HMPREF0421_21285, gvg:HMPREF0421_20841, tgy:X802_05030, gvg:HMPREF0421_20768, gvg:HMPREF0421_21170, stur:STURON_00823, gvg:HMPREF0421_20388, ccz:CCALI_02366, serw:FY030_15480, mib:UY43_C0001G0586, bths:CNY62_11350, gvg:HMPREF0421_20538, bcho:BcFMB_06125, gvg:HMPREF0421_21168, vei:Veis_4222, gvg:HMPREF0421_21223, gvg:HMPREF0421_20767, dsd:GD606_04755, gvg:HMPREF0421_20976, gvg:HMPREF0421_20719, gvg:HMPREF0421_20527, gvh:HMPREF9231_1023, gvg:HMPREF0421_20896, gvg:HMPREF0421_20718, gvg:HMPREF0421_20056

Subsystem: Glycolysis / Gluconeogenesis